# Cardiolipin Biosynthesis CL(a-13:0/a-17:0/i-17:0/i-20:0) (SMP0044499, PW045403)

Organism: Homo sapiens
Category: Disease

## Summary
Cardiolipin (CL) is an important component of the inner mitochondrial membrane where it constitutes about 20% of the total lipid composition. It is essential for the optimal function of numerous enzymes that are involved in mitochondrial energy metabolism. (Wikipedia) Cardiolipin biosynthesis occurs mainly in the mitochondria, but there also exists an alternative synthesis route for CDP-diacylglycerol that takes place in the endoplasmic reticulum. This second route may supplement this pathway. All membrane-localized enzymes are coloured dark green in the image. First, dihydroxyacetone phosphate (or glycerone phosphate) from glycolysis is used by the cytosolic enzyme glycerol-3-phosphate dehydrogenase [NAD(+)] to synthesize sn-glycerol 3-phosphate. Second, the mitochondrial outer membrane enzyme glycerol-3-phosphate acyltransferase esterifies an acyl-group to the sn-1 position of sn-glycerol 3-phosphate to form 1-acyl-sn-glycerol 3-phosphate (lysophosphatidic acid or LPA). Third, the enzyme 1-acyl-sn-glycerol-3-phosphate acyltransferase converts LPA into phosphatidic acid (PA or 1,2-diacyl-sn-glycerol 3-phosphate) by esterifying an acyl-group to the sn-2 position of the glycerol backbone. PA is then transferred to the inner mitochondrial membrane to continue cardiolipin synthesis. Fourth, magnesium-dependent phosphatidate cytidylyltransferase catalyzes the conversion of PA into CDP-diacylglycerol. Fifth, CDP-diacylglycerol--glycerol-3-phosphate 3-phosphatidyltransferase synthesizes phosphatidylglycerophosphate (PGP). Sixth, phosphatidylglycerophosphatase and protein-tyrosine phosphatase dephosphorylates PGP to form phosphatidylglycerol (PG). Last, cardiolipin synthase catalyzes the synthesis of cardiolipin by transferring a phosphatidyl group from a second CDP-diacylglycerol to PG. It requires a divalent metal cation cofactor. Newly synthesized cardiolipins undergo remodeling, a process carried out by the enzyme tafazzin. A mutated tafazzin gene disrupts this post-synthetic remodeling and causes Barth syndrome (BTHS), an X-linked human disease (PMID: 16973164). BTHS patients seem to lack acyl specificity and consequently, many potential cardiolipin species can exist (PMID: 16226238).

## Steps
1. NADH + Dihydroxyacetone phosphate + Hydrogen Ion => NAD + Glycerol 3-phosphate; enzyme: Glycerol-3-phosphate dehydrogenase [NAD(+)], cytoplasmic (GPD1)
2. Anteisotridecanoyl-CoA + Glycerol 3-phosphate => Coenzyme A + LPA(a-13:0/0:0); enzyme: Glycerol-3-phosphate acyltransferase 1, mitochondrial (GPAM)
3. Anteisoheptadecanoyl-CoA + LPA(a-13:0/0:0) => Coenzyme A + PA(a-13:0/a-17:0); enzyme: 1-acyl-sn-glycerol-3-phosphate acyltransferase epsilon (AGPAT5)
4. Cytidine triphosphate + PA(a-13:0/a-17:0) => CDP-DG(a-13:0/a-17:0) + Pyrophosphate; enzyme: Phosphatidate cytidylyltransferase 2 (CDS2); EC 2.7.7.41
5. CDP-DG(a-13:0/a-17:0) + Glycerol 3-phosphate => Cytidine monophosphate + PGP(a-13:0/a-17:0); enzyme: CDP-diacylglycerol--glycerol-3-phosphate 3-phosphatidyltransferase, mitochondrial (PGS1); EC 2.7.8.5
6. Water + PGP(a-13:0/a-17:0) => PG(a-13:0/a-17:0) + Phosphate; enzyme: Phosphatidylglycerophosphatase and protein-tyrosine phosphatase 1 (PTPMT1)
7. PG(a-13:0/a-17:0) + CDP-DG(i-17:0/i-20:0) => Cytidine monophosphate + CL(a-13:0/a-17:0/i-17:0/i-20:0); enzyme: Cardiolipin synthase (CRLS1)

## Linked pathways
Glycolysis via Dihydroxyacetone phosphate

## Proteins
Phosphatidate cytidylyltransferase 2 (CDS2, O95674); Cardiolipin synthase (CRLS1, Q9UJA2); CDP-diacylglycerol--glycerol-3-phosphate 3-phosphatidyltransferase, mitochondrial (PGS1, Q32NB8); Glycerol-3-phosphate acyltransferase 1, mitochondrial (GPAM, Q9HCL2); Glycerol-3-phosphate dehydrogenase [NAD(+)], cytoplasmic (GPD1, P21695); Phosphatidylglycerophosphatase and protein-tyrosine phosphatase 1 (PTPMT1, Q8WUK0); 1-acyl-sn-glycerol-3-phosphate acyltransferase epsilon (AGPAT5, Q9NUQ2)

## Metabolites
Anteisoheptadecanoyl-CoA; Anteisotridecanoyl-CoA; CDP-DG(a-13:0/a-17:0); CDP-DG(i-17:0/i-20:0); CL(a-13:0/a-17:0/i-17:0/i-20:0); Coenzyme A; Cytidine monophosphate; Cytidine triphosphate; Dihydroxyacetone phosphate; Glycerol 3-phosphate; Hydrogen Ion; LPA(a-13:0/0:0); NAD; NADH; PA(a-13:0/a-17:0); PG(a-13:0/a-17:0); PGP(a-13:0/a-17:0); Phosphate; Pyrophosphate; Water

## References
PMID 16678169, PMID 21173190, PMID 22409430, PMID 18238778, PMID 16460752, PMID 24549054, PMID 7772607, PMID 14702039, PMID 17974005